Cardiolipin Biosynthesis CL(22:5(7Z,10Z,13Z,16Z,19Z)/18:4(6Z,9Z,12Z,15Z)/20:5(5Z,8Z,11Z,14Z,17Z)/18:0) (SMP0327489)

Organism: Mus musculus
Category: Metabolite Pathway / Metabolic

Description
Cardiolipin (CL) is an important component of the inner mitochondrial membrane where it constitutes about 20% of the total lipid composition. It is essential for the optimal function of numerous enzymes that are involved in mitochondrial energy metabolism (Wikipedia). Cardiolipin biosynthesis occurs mainly in the mitochondria, but there also exists an alternative synthesis route for CDP-diacylglycerol that takes place in the endoplasmic reticulum. This second route may supplement this pathway. All membrane-localized enzymes are coloured dark green in the image. First, dihydroxyacetone phosphate (or glycerone phosphate) from glycolysis is used by the cytosolic enzyme glycerol-3-phosphate dehydrogenase [NAD(+)] to synthesize sn-glycerol 3-phosphate. Second, the mitochondrial outer membrane enzyme glycerol-3-phosphate acyltransferase esterifies an acyl-group to the sn-1 position of sn-glycerol 3-phosphate to form 1-acyl-sn-glycerol 3-phosphate (lysophosphatidic acid or LPA). Third, the enzyme 1-acyl-sn-glycerol-3-phosphate acyltransferase converts LPA into phosphatidic acid (PA or 1,2-diacyl-sn-glycerol 3-phosphate) by esterifying an acyl-group to the sn-2 position of the glycerol backbone. PA is then transferred to the inner mitochondrial membrane to continue cardiolipin synthesis. Fourth, magnesium-dependent phosphatidate cytidylyltransferase catalyzes the conversion of PA into CDP-diacylglycerol. Fifth, CDP-diacylglycerol--glycerol-3-phosphate 3-phosphatidyltransferase synthesizes phosphatidylglycerophosphate (PGP). Sixth, phosphatidylglycerophosphatase and protein-tyrosine phosphatase dephosphorylates PGP to form phosphatidylglycerol (PG). Last, cardiolipin synthase catalyzes the synthesis of cardiolipin by transferring a phosphatidyl group from a second CDP-diacylglycerol to PG. It requires a divalent metal cation cofactor.

Reactions among these elements
1. Dihydroxyacetone phosphate + NADH => Glycerol 3-phosphate + NAD; catalyst: Glycerol-3-phosphate dehydrogenase [NAD(+)], cytoplasmic (Gpd1)
2. Clupanodonoyl-CoA + Glycerol 3-phosphate => Coenzyme A + LysoPA(22:5(7Z,10Z,13Z,16Z,19Z)/0:0); catalyst: Glycerol-3-phosphate acyltransferase (Gpam)

Proteins
Glycerol-3-phosphate dehydrogenase [NAD(+)], cytoplasmic (Gpd1, P13707); Glycerol-3-phosphate dehydrogenase [NAD(+)], cytoplasmic (Gpd1, Q5DTS5); 1-Acyl-sn-glycerol-3-phosphate acyltransferase epsilon (Agpat5, Q9D1E8); 1-acyl-sn-glycerol-3-phosphate acyltransferase epsilon (Agpat5, Q8CGN6); Phosphatidate cytidylyltransferase 2 (Cds2, Q99L43); Phosphatidate cytidylyltransferase 2 (Cds2, Q6NSU1); CDP-diacylglycerol--glycerol-3-phosphate 3-phosphatidyltransferase, mitochondrial (Pgs1, Q8BHF7); CDP-diacylglycerol--glycerol-3-phosphate 3-phosphatidyltransferase, mitochondrial (Pgs1, Q8R4R7); Phosphatidylglycerophosphatase and protein-tyrosine phosphatase 1 (Ptpmt1, Q66GT5); Phosphatidylglycerophosphatase and protein-tyrosine phosphatase 1 (Ptpmt1, Q9D622); Glycerol-3-phosphate acyltransferase; Cardiolipin synthase

Genes in the diagram
Gpam, Crls1

Metabolites
Clupanodonoyl-CoA; Coenzyme A; Cytidine monophosphate; Cytidine triphosphate; Dihydroxyacetone phosphate; Glycerol 3-phosphate; Hydrogen Ion; LysoPA(22:5(7Z,10Z,13Z,16Z,19Z)/0:0); NAD; NADH; PA(22:5(7Z,10Z,13Z,16Z,19Z)/18:4(6Z,9Z,12Z,15Z)); PG(16:0/16:0); Phosphate; Pyrophosphate; Stearidonoyl-CoA; Water

References
PMID 3027100, PMID 3755721, PMID 3015943, PMID 1721057, PMID 16682971, PMID 16141072